MGYG000313469.gff (ParkinsonLab/ChickenGIT_modeling): streptomycin biosynthesis
Organism: an organism or community that the file does not name
6 reactions and 3 genes.

1. CTP:alpha-D-glucose-1-phosphate cytidylyltransferase, EC 2.7.7.33
   CTP + Glucose-1-phosphate <=> PPi + CDP-glucose  (cytosol)
   Genes: MGYG000313469_124_4258_3491

2. alpha-D-Glucose 1-phosphate 1,6-phosphomutase, EC 5.4.2.2, 2.7.5.1
   Glucose-1-phosphate <=> D-glucose-6-phosphate  (cytosol)
   Genes: MGYG000313469_3_18709_17156

3. D-Ribose 1,5-phosphomutase, EC 5.4.2.7, 2.7.5.6
   Ribose 1-phosphate <=> ribose-5-phosphate  (cytosol)
   Genes: MGYG000313469_3_18709_17156 or MGYG000313469_51_6420_7592

4. alpha-D-Hexose 1-phosphate 1,6-phosphomutase, EC 5.4.2.2, 2.7.5.1
   alpha-D-Hexose 1-phosphate <=> alpha-D-Hexose 6-phosphate  (cytosol)
   Genes: MGYG000313469_3_18709_17156

5. alpha-D-glucose 1,6-phosphomutase, EC 5.4.2.2, 2.7.5.1
   Glucose-1-phosphate <=> beta-D-Glucose 6-phosphate  (cytosol)
   Genes: MGYG000313469_3_18709_17156

6. D-Ribose 1,5-phosphomutase, EC 5.4.2.7, 2.7.5.6
   Ribose 1-phosphate <=> alpha-D-Ribose 5-phosphate  (cytosol)
   Genes: MGYG000313469_3_18709_17156 or MGYG000313469_51_6420_7592